# Metabolic pathways - Staphylococcus schleiferi 1360-13 (part 5 of 6)
KEGG pathway ssch01100
Organism: Staphylococcus schleiferi 1360-13 (Prokaryotes > Bacteria > Bacilli > Staphylococcus)
Projected from a reference pathway through KEGG orthologs, so not all of it need apply to this organism.

[Further reactions]
* Xanthosine <=> Xanthine. Xanthosine + Orthophosphate <=> Xanthine + alpha-D-Ribose 1-phosphate (R02297, EC 2.4.2.1). Catalysed by purine-nucleoside phosphorylase: LH95_03415.
* dGTP <=> dGMP. dGTP + H2O <=> dGMP + Diphosphate (R01855, EC 3.6.1.-). Catalysed by XTP/dITP diphosphohydrolase: LH95_07995.
* Deoxyguanosine <=> dGMP. ATP + Deoxyguanosine <=> ADP + dGMP (R01967, EC 2.7.1.113). Catalysed by deoxyguanosine kinase: LH95_10440.
* Deoxyguanosine <=> dGMP. dGMP + H2O <=> Deoxyguanosine + Orthophosphate (R01968, EC 3.1.3.5). Catalysed by 5'-nucleotidase: LH95_09130.
* Deoxyguanosine <=> Guanine. Deoxyguanosine + Orthophosphate <=> Guanine + 2-Deoxy-D-ribose 1-phosphate (R01969, EC 2.4.2.1). Catalysed by purine-nucleoside phosphorylase: LH95_03415.
* GTP <=> dGTP. GTP + Formate <=> dGTP + CO2 + H2O (R11633, EC 1.1.98.6). Catalysed by ribonucleoside-triphosphate reductase (formate): LH95_01335.
* Dihydrofolate <=> Folate. Dihydrofolate + NAD+ <=> Folate + NADH + H+ (R02235, EC 1.5.1.3). Catalysed by dihydrofolate reductase: LH95_06560.
* Folate <=> Tetrahydrofolate. Tetrahydrofolate + 2 NAD+ <=> Folate + 2 NADH + 2 H+ (R00937, EC 1.5.1.3). Catalysed by dihydrofolate reductase: LH95_06560.
* Folinic acid <=> 5,10-Methenyltetrahydrofolate. ATP + Folinic acid + H+ <=> ADP + Orthophosphate + 5,10-Methenyltetrahydrofolate (R02301, EC 6.3.3.2). Catalysed by 5-formyltetrahydrofolate cyclo-ligase: LH95_06035.
* Tetrahydrofolate <=> 10-Formyltetrahydrofolate. L-Methionyl-tRNA + 10-Formyltetrahydrofolate <=> Tetrahydrofolate + N-Formylmethionyl-tRNA (R03940, EC 2.1.2.9). Catalysed by methionyl-tRNA formyltransferase: LH95_07725.
* Tetrahydrofolate <=> 5,10-Methenyltetrahydrofolate. 5'-Phosphoribosylglycinamide + 5,10-Methenyltetrahydrofolate + H2O <=> 5'-Phosphoribosyl-N-formylglycinamide + Tetrahydrofolate (R04326, EC 2.1.2.2). Catalysed by phosphoribosylglycinamide formyltransferase 1: LH95_08350.
* Folate <=> Tetrahydrofolate. Tetrahydrofolate + 2 NADP+ <=> Folate + 2 NADPH + 2 H+ (R00940, EC 1.5.1.3). Catalysed by dihydrofolate reductase: LH95_06560.
* Dihydrofolate <=> Folate. Dihydrofolate + NADP+ <=> Folate + NADPH + H+ (R02236, EC 1.5.1.3). Catalysed by dihydrofolate reductase: LH95_06560.
* L-Methionine <=> Methanethiol. O-Acetyl-L-homoserine + Methanethiol <=> L-Methionine + Acetate (R00651, EC 2.5.1.49). Catalysed by O-acetylhomoserine (thiol)-lyase: LH95_01345.
* Adenosine <=> Adenine. Adenosine + Orthophosphate <=> Adenine + alpha-D-Ribose 1-phosphate (R01561, EC 2.4.2.1). Catalysed by purine-nucleoside phosphorylase: LH95_03415; purine-nucleoside/S-methyl-5'-thioadenosine phosphorylase / adenosine deaminase: LH95_07880.
* AMP <=> Adenine. AMP + Diphosphate <=> Adenine + 5-Phospho-alpha-D-ribose 1-diphosphate (R00190, EC 2.4.2.7). Catalysed by adenine phosphoribosyltransferase: LH95_05595.
* dATP <=> dADP. dATP + Pyruvate <=> dADP + Phosphoenolpyruvate (R01138, EC 2.7.1.40). Catalysed by pyruvate kinase: LH95_05345.
* dADP <=> dAMP. ATP + dAMP <=> ADP + dADP (R01547, EC 2.7.4.3). Catalysed by adenylate kinase: LH95_03080.
* dAMP <=> Deoxyadenosine. dAMP + H2O <=> Deoxyadenosine + Orthophosphate (R02088, EC 3.1.3.5). Catalysed by 5'-nucleotidase: LH95_09130.
* Deoxyadenosine <=> Deoxyinosine. Deoxyadenosine + H2O <=> Deoxyinosine + Ammonia (R02556, EC 3.5.4.4). Catalysed by adenosine deaminase: LH95_11405.
* Deoxyadenosine <=> Adenine. Deoxyadenosine + Orthophosphate <=> Adenine + 2-Deoxy-D-ribose 1-phosphate (R02557, EC 2.4.2.1). Catalysed by purine-nucleoside phosphorylase: LH95_03415.
* dAMP <=> Deoxyadenosine. ATP + Deoxyadenosine <=> ADP + dAMP (R02089, EC 2.7.1.76). Catalysed by deoxyadenosine/deoxycytidine kinase: LH95_10445.
* ATP <=> dATP. ATP + Formate <=> dATP + CO2 + H2O (R11634, EC 1.1.98.6). Catalysed by ribonucleoside-triphosphate reductase (formate): LH95_01335.
* Methanesulfonic acid <=> Sulfite. Methanesulfonic acid + Reduced FMN + Oxygen <=> FMN + Sulfite + H2O + Formaldehyde (R10206, EC 1.14.14.34, 1.14.14.5). Catalysed by FMN reductase: LH95_01150.
* L-Methionine <=> L-Methionine S-oxide. L-Methionine + Thioredoxin disulfide + H2O <=> L-Methionine S-oxide + Thioredoxin (R02025, EC 1.8.4.14). Catalysed by L-methionine (R)-S-oxide reductase: LH95_05230.
* 1-(5'-Phosphoribosyl)-5-amino-4-imidazolecarboxamide <=> 5-Amino-4-imidazolecarboxyamide. 1-(5'-Phosphoribosyl)-5-amino-4-imidazolecarboxamide + Diphosphate <=> 5-Amino-4-imidazolecarboxyamide + 5-Phospho-alpha-D-ribose 1-diphosphate (R04378, EC 2.4.2.7). Catalysed by adenine phosphoribosyltransferase: LH95_05595.
* Hypoxanthine <=> Deoxyinosine. Deoxyinosine + Orthophosphate <=> Hypoxanthine + 2-Deoxy-D-ribose 1-phosphate (R02748, EC 2.4.2.1). Catalysed by purine-nucleoside phosphorylase: LH95_03415.
* IMP <=> Hypoxanthine. IMP + Diphosphate <=> Hypoxanthine + 5-Phospho-alpha-D-ribose 1-diphosphate (R01132, EC 2.4.2.8). Catalysed by hypoxanthine phosphoribosyltransferase: LH95_10775.
* IMP <=> GMP. IMP + Ammonia + NADP+ <=> GMP + NADPH + H+ (R01134, EC 1.7.1.7). Catalysed by GMP reductase: LH95_06950.
* Dimethylallyl diphosphate <=> tRNA containing 6-isopentenyladenosine. Dimethylallyl diphosphate + tRNA adenine <=> Diphosphate + tRNA containing 6-isopentenyladenosine (R01122, EC 2.5.1.75). Catalysed by tRNA dimethylallyltransferase: LH95_07190.
* 3-Methyl-2-oxobutanoic acid <=> L-Valine. L-Valine + H2O + NAD+ <=> 3-Methyl-2-oxobutanoic acid + Ammonia + NADH + H+ (R01434, EC 1.4.1.9). Catalysed by leucine dehydrogenase: LH95_02080.
* 3-Methyl-2-oxobutanoic acid <=> [Dihydrolipoyllysine-residue (2-methylpropanoyl)transferase] S-(2-methylpropanoyl)dihydrolipoyllysine. 3-Methyl-2-oxobutanoic acid + Enzyme N6-(lipoyl)lysine <=> [Dihydrolipoyllysine-residue (2-methylpropanoyl)transferase] S-(2-methylpropanoyl)dihydrolipoyllysine + CO2 (R01701, EC 1.2.4.4). Catalysed by 2-oxoisovalerate dehydrogenase E1 component subunit alpha: LH95_06205; 2-oxoisovalerate dehydrogenase E1 component subunit beta: LH95_06210.
* 2-Oxobutanoate <=> Propanoyl-CoA. 2-Oxobutanoate + CoA <=> Propanoyl-CoA + Formate (R06987, EC 2.3.1.54). Catalysed by formate C-acetyltransferase: LH95_02090.
* 2-Oxobutanoate <=> 2-(alpha-Hydroxypropyl)thiamine diphosphate. 2-Oxobutanoate + Thiamin diphosphate <=> 2-(alpha-Hydroxypropyl)thiamine diphosphate + CO2 (R10996, EC 1.2.4.4). Catalysed by 2-oxoisovalerate dehydrogenase E1 component subunit alpha: LH95_06205; 2-oxoisovalerate dehydrogenase E1 component subunit beta: LH95_06210.
* 2-(alpha-Hydroxypropyl)thiamine diphosphate <=> Enzyme N6-(S-propyldihydrolipoyl)lysine. 2-(alpha-Hydroxypropyl)thiamine diphosphate + Enzyme N6-(lipoyl)lysine <=> Enzyme N6-(S-propyldihydrolipoyl)lysine + Thiamin diphosphate (R10997, EC 1.2.4.4). Catalysed by 2-oxoisovalerate dehydrogenase E1 component subunit alpha: LH95_06205; 2-oxoisovalerate dehydrogenase E1 component subunit beta: LH95_06210.
* (S)-3-Methyl-2-oxopentanoic acid <=> L-Isoleucine. L-Isoleucine + NAD+ + H2O <=> (S)-3-Methyl-2-oxopentanoic acid + Ammonia + NADH + H+ (R02196, EC 1.4.1.9). Catalysed by leucine dehydrogenase: LH95_02080.
* (S)-3-Methyl-2-oxopentanoic acid <=> [Dihydrolipoyllysine-residue (2-methylpropanoyl)transferase] S-(2-methylbutanoyl)dihydrolipoyllysine. (S)-3-Methyl-2-oxopentanoic acid + Enzyme N6-(lipoyl)lysine <=> [Dihydrolipoyllysine-residue (2-methylpropanoyl)transferase] S-(2-methylbutanoyl)dihydrolipoyllysine + CO2 (R04225, EC 1.2.4.4). Catalysed by 2-oxoisovalerate dehydrogenase E1 component subunit alpha: LH95_06205; 2-oxoisovalerate dehydrogenase E1 component subunit beta: LH95_06210.
* (S)-2-Methylbutanoyl-CoA <=> [Dihydrolipoyllysine-residue (2-methylpropanoyl)transferase] S-(2-methylbutanoyl)dihydrolipoyllysine. (S)-2-Methylbutanoyl-CoA + Enzyme N6-(dihydrolipoyl)lysine <=> CoA + [Dihydrolipoyllysine-residue (2-methylpropanoyl)transferase] S-(2-methylbutanoyl)dihydrolipoyllysine (R03174, EC 2.3.1.168). Catalysed by 2-oxoisovalerate dehydrogenase E2 component (dihydrolipoyl transacylase): LH95_06215.
* D-Fructose <=> D-Fructose 6-phosphate. ATP + D-Fructose <=> ADP + D-Fructose 6-phosphate (R00760, EC 2.7.1.4). Catalysed by fructokinase: LH95_00280.
* D-Fructose 1-phosphate <=> Glycerone phosphate. D-Fructose 1-phosphate <=> Glycerone phosphate + D-Glyceraldehyde (R02568, EC 4.1.2.13). Catalysed by fructose-bisphosphate aldolase, class I: LH95_01385; fructose-bisphosphate aldolase, class II: LH95_03485.
* D-Fructose 1-phosphate <=> D-Fructose 1,6-bisphosphate. ATP + D-Fructose 1-phosphate <=> ADP + D-Fructose 1,6-bisphosphate (R13203, EC 2.7.1.56). Catalysed by 1-phosphofructokinase: LH95_09730.
* D-Mannose <=> D-Mannose 6-phosphate. Protein N(pi)-phospho-L-histidine + D-Mannose <=> Protein histidine + D-Mannose 6-phosphate (R02630, EC 2.7.1.191). Catalysed by mannose PTS system EIIA component: LH95_00915; mannose PTS system EIIC component: LH95_00905; mannose PTS system EIID component: LH95_00910; mannose PTS system EIIBCA component: LH95_01630.
* D-Fructose <=> D-Fructose 1-phosphate. Protein N(pi)-phospho-L-histidine + D-Fructose <=> Protein histidine + D-Fructose 1-phosphate (R03232, EC 2.7.1.202). Catalysed by fructose PTS system EIIBC or EIIC component: LH95_09725.
* alpha-D-Glucose <=> beta-D-Glucose (R01602, EC 5.1.3.3). Catalysed by aldose 1-epimerase: LH95_02535.
* beta-D-Glucose <=> beta-D-Glucose 6-phosphate. ATP + beta-D-Glucose <=> ADP + beta-D-Glucose 6-phosphate (R01600, EC 2.7.1.2). Catalysed by glucokinase: LH95_06050.
* alpha-D-Glucose 6-phosphate <=> alpha-D-Glucose. Protein N(pi)-phospho-L-histidine + D-Glucose <=> Protein histidine + alpha-D-Glucose 6-phosphate (R02738, EC 2.7.1.199). Catalysed by sugar PTS system EIIA component: LH95_06580; glucose PTS system EIICBA or EIICB component: LH95_00930, LH95_06840.
* CMP <=> Cytidine. CMP + H2O <=> Cytidine + Orthophosphate (R00511, EC 3.1.3.5). Catalysed by 5'-nucleotidase: LH95_09130.
* Cytidine <=> Uridine. Cytidine + H2O <=> Uridine + Ammonia (R01878, EC 3.5.4.5). Catalysed by cytidine deaminase: LH95_05910.
* Cytidine <=> Cytosine. Cytidine + Orthophosphate <=> Cytosine + alpha-D-Ribose 1-phosphate (R02296, EC 2.4.2.2). Catalysed by pyrimidine-nucleoside phosphorylase: deoA.
* CMP <=> Cytidine. ATP + Cytidine <=> ADP + CMP (R00513, EC 2.7.1.48). Catalysed by uridine kinase: LH95_05710.
* CMP <=> Cytidine. UTP + Cytidine <=> UDP + CMP (R00516). Catalysed by uridine kinase: LH95_05710.
* CMP <=> Cytidine. GTP + Cytidine <=> GDP + CMP (R00517, EC 2.7.1.48). Catalysed by uridine kinase: LH95_05710.
* CMP <=> Cytidine. dATP + Cytidine <=> dADP + CMP (R01548). Catalysed by uridine kinase: LH95_05710.
* CMP <=> Cytidine. dGTP + Cytidine <=> dGDP + CMP (R02091). Catalysed by uridine kinase: LH95_05710.
* CMP <=> Cytidine. dCTP + Cytidine <=> dCDP + CMP (R02371). Catalysed by uridine kinase: LH95_05710.
* CMP <=> Cytidine. dUTP + Cytidine <=> dUDP + CMP (R02372). Catalysed by uridine kinase: LH95_05710.
* CDP <=> CMP. ATP + CMP <=> ADP + CDP (R00512, EC 2.7.4.25). Catalysed by CMP/dCMP kinase: LH95_06355.
* dCTP <=> dUTP. dCTP + H2O <=> dUTP + Ammonia (R02325, EC 3.5.4.13). Catalysed by dCTP deaminase: LH95_01805.
* dUDP <=> dUMP. ATP + dUMP <=> ADP + dUDP (R02098, EC 2.7.4.9). Catalysed by dTMP kinase: LH95_10915.
* dUMP <=> dCMP. dCMP + H2O <=> dUMP + Ammonia (R01663, EC 3.5.4.12). Catalysed by dCMP deaminase: LH95_05810.
* dUTP <=> UTP. UTP + Formate <=> dUTP + CO2 + H2O (R11635, EC 1.1.98.6). Catalysed by ribonucleoside-triphosphate reductase (formate): LH95_01335.
* CTP <=> dCTP. CTP + Formate <=> dCTP + CO2 + H2O (R11636, EC 1.1.98.6). Catalysed by ribonucleoside-triphosphate reductase (formate): LH95_01335.
* D-Lysine <=> 6-Amino-2-oxohexanoate. D-Lysine + 2-Oxo acid <=> 6-Amino-2-oxohexanoate + D-Amino acid (R02851, EC 2.6.1.21). Catalysed by D-alanine transaminase: LH95_05080.
* L-Serine <=> Dehydroalanine. L-Serine <=> Dehydroalanine + H2O (R00590, EC 4.3.1.17). Catalysed by L-serine dehydratase: LH95_02145, LH95_02150, LH95_07665, LH95_07670.
* Chitosan <=> D-Glucosaminide. Chitosan + H2O <=> D-Glucosaminide + Chitosan (R02833, EC 3.2.1.132). Catalysed by chitosanase: LH95_00710.
* Uroporphyrinogen I <=> Coproporphyrinogen I. Uroporphyrinogen I <=> Coproporphyrinogen I + 4 CO2 (R04972, EC 4.1.1.37). Catalysed by uroporphyrinogen decarboxylase: LH95_04745.
* Heme <=> Heme O. Heme + H2O + trans,trans-Farnesyl diphosphate <=> Heme O + Diphosphate (R07411, EC 2.5.1.141). Catalysed by heme o synthase: LH95_08125.
* Heme O <=> Heme A. Heme O + H2O + 2 Acceptor <=> Heme A + 2 Reduced acceptor (R07412, EC 1.17.99.9). Catalysed by heme a synthase: LH95_08130.
* Hydroxyproline <=> L-1-Pyrroline-3-hydroxy-5-carboxylate. Hydroxyproline + NAD+ <=> L-1-Pyrroline-3-hydroxy-5-carboxylate + NADH + H+ (R03291, EC 1.5.1.2). Catalysed by pyrroline-5-carboxylate reductase: LH95_06260.
* Hydroxyproline <=> L-1-Pyrroline-3-hydroxy-5-carboxylate. Hydroxyproline + NADP+ <=> L-1-Pyrroline-3-hydroxy-5-carboxylate + NADPH + H+ (R03293, EC 1.5.1.2). Catalysed by pyrroline-5-carboxylate reductase: LH95_06260.
* alpha-D-Ribose 1-phosphate <=> D-Ribose 5-phosphate (R01057, EC 5.4.2.2, 5.4.2.7). Catalysed by phosphoglucomutase: LH95_08500; phosphopentomutase: LH95_00735, LH95_01565.
* UMP <=> Uridine. UMP + H2O <=> Uridine + Orthophosphate (R00963, EC 3.1.3.5). Catalysed by 5'-nucleotidase: LH95_09130.
* UMP <=> Uracil. UMP + Diphosphate <=> Uracil + 5-Phospho-alpha-D-ribose 1-diphosphate (R00966, EC 2.4.2.9). Catalysed by uracil phosphoribosyltransferase: upp (LH95_03555); pyrimidine operon attenuation protein / uracil phosphoribosyltransferase: LH95_07835.
* UMP <=> Uridine. UTP + Uridine <=> UDP + UMP (R00967). Catalysed by uridine kinase: LH95_05710.
* UMP <=> Uridine. GTP + Uridine <=> GDP + UMP (R00968, EC 2.7.1.48). Catalysed by uridine kinase: LH95_05710.
* UMP <=> Uridine. ITP + Uridine <=> IDP + UMP (R00970). Catalysed by uridine kinase: LH95_05710.
* UMP <=> Uridine. dGTP + Uridine <=> dGDP + UMP (R01880). Catalysed by uridine kinase: LH95_05710.
* UMP <=> Uridine. dTTP + Uridine <=> dTDP + UMP (R02097). Catalysed by uridine kinase: LH95_05710.
* UMP <=> Uridine. dCTP + Uridine <=> dCDP + UMP (R02327). Catalysed by uridine kinase: LH95_05710.
* UMP <=> Uridine. dUTP + Uridine <=> dUDP + UMP (R02332). Catalysed by uridine kinase: LH95_05710.
* Thiamin diphosphate <=> Thiamin monophosphate. Thiamin diphosphate + H2O <=> Thiamin monophosphate + Orthophosphate (R00615, EC 3.6.1.-). Catalysed by ribosome biogenesis GTPase / thiamine phosphate phosphatase: LH95_07700.
* Thiamin diphosphate <=> Thiamin triphosphate. Thiamin diphosphate + ADP <=> Thiamin triphosphate + AMP (R11319, EC 2.7.4.3). Catalysed by adenylate kinase: LH95_03080.
* 1-Phosphatidyl-D-myo-inositol <=> Inositol 1-phosphate. 1-Phosphatidyl-D-myo-inositol + H2O <=> Inositol 1-phosphate + 1,2-Diacyl-sn-glycerol (R03332, EC 3.1.4.3). Catalysed by phospholipase C: LH95_11415.
* Inositol 1-phosphate <=> myo-Inositol. Inositol 1-phosphate + H2O <=> myo-Inositol + Orthophosphate (R01185, EC 3.1.3.25). Catalysed by myo-inositol-1(or 4)-monophosphatase: LH95_02660, LH95_08175.
* Links Menaquinol and Menaquinone. 2 Menaquinol + Oxygen + n H+ <=> 2 Menaquinone + 2 H2O + n H+ (R09492, EC 7.1.1.5). Catalysed by cytochrome aa3-600 menaquinol oxidase subunit II: LH95_08415; cytochrome aa3-600 menaquinol oxidase subunit I: LH95_08420; cytochrome aa3-600 menaquinol oxidase subunit III: LH95_08425; cytochrome aa3-600 menaquinol oxidase subunit IV: LH95_08430.
* 2-Polyprenyl-6-methoxy-1,4-benzoquinone <=> 2-Polyprenyl-3-methyl-6-methoxy-1,4-benzoquinone. 2-Polyprenyl-6-methoxy-1,4-benzoquinone + S-Adenosyl-L-methionine <=> 2-Polyprenyl-3-methyl-6-methoxy-1,4-benzoquinone + S-Adenosyl-L-homocysteine (R08774). Catalysed by demethylmenaquinone methyltransferase / 2-methoxy-6-polyprenyl-1,4-benzoquinol methylase: LH95_06385.
* Links Ubiquinol and Ubiquinone. 2 Ubiquinol + Oxygen + 4 H+ <=> 2 Ubiquinone + 2 H2O + 4 H+ (R11325, EC 7.1.1.7). Catalysed by cytochrome bd ubiquinol oxidase subunit I: LH95_08285; cytochrome bd ubiquinol oxidase subunit II: LH95_08280.
* L-Homocysteine <=> Hydrogen sulfide. L-Homocysteine + H2O <=> Hydrogen sulfide + Ammonia + 2-Oxobutanoate (R01283, EC 4.4.1.2). Catalysed by cystathionine gamma-lyase / homocysteine desulfhydrase: LH95_11030.
* UDP-N-acetylmuramoyl-L-alanyl-gamma-D-glutamyl-meso-2,6-diaminopimelate <=> UDP-N-acetylmuramoyl-L-alanyl-D-glutamyl-6-carboxy-L-lysyl-D-alanyl-D-alanine. ATP + UDP-N-acetylmuramoyl-L-alanyl-gamma-D-glutamyl-meso-2,6-diaminopimelate + D-Alanyl-D-alanine <=> ADP + Orthophosphate + UDP-N-acetylmuramoyl-L-alanyl-D-glutamyl-6-carboxy-L-lysyl-D-alanyl-D-alanine (R04617, EC 6.3.2.10). Catalysed by UDP-N-acetylmuramoyl-tripeptide--D-alanyl-D-alanine ligase: LH95_03720.
* UDP-N-acetylmuramoyl-L-alanyl-D-glutamyl-6-carboxy-L-lysyl-D-alanyl-D-alanine <=> Undecaprenyl-diphospho-N-acetylmuramoyl-L-alanyl-D-glutamyl-meso-2,6-diaminopimeloyl-D-alanyl-D-alanine. UDP-N-acetylmuramoyl-L-alanyl-D-glutamyl-6-carboxy-L-lysyl-D-alanyl-D-alanine + di-trans,poly-cis-Undecaprenyl phosphate <=> UMP + Undecaprenyl-diphospho-N-acetylmuramoyl-L-alanyl-D-glutamyl-meso-2,6-diaminopimeloyl-D-alanyl-D-alanine (R05630, EC 2.7.8.13). Catalysed by phospho-N-acetylmuramoyl-pentapeptide-transferase: LH95_07905.
* Undecaprenyl-diphospho-N-acetylmuramoyl-L-alanyl-D-glutamyl-meso-2,6-diaminopimeloyl-D-alanyl-D-alanine <=> Undecaprenyl-diphospho-N-acetylmuramoyl-(N-acetylglucosamine)-L-alanyl-D-glutamyl-meso-2,6-diaminopimeloyl-D-alanyl-D-alanine. Undecaprenyl-diphospho-N-acetylmuramoyl-L-alanyl-D-glutamyl-meso-2,6-diaminopimeloyl-D-alanyl-D-alanine + UDP-N-acetyl-alpha-D-glucosamine <=> Undecaprenyl-diphospho-N-acetylmuramoyl-(N-acetylglucosamine)-L-alanyl-D-glutamyl-meso-2,6-diaminopimeloyl-D-alanyl-D-alanine + UDP (R05032, EC 2.4.1.227). Catalysed by UDP-N-acetylglucosamine--N-acetylmuramyl-(pentapeptide) pyrophosphoryl-undecaprenol N-acetylglucosamine transferase: LH95_06600.
* Sucrose <=> D-Glucose + D-Fructose. Sucrose + H2O <=> D-Fructose + D-Glucose (R00801, EC 3.2.1.26). Catalysed by beta-fructofuranosidase: LH95_00275, LH95_03910.
* Cellulose <=> Cellodextrin. Cellulose + H2O <=> Cellulose + Cellodextrin (R11307, EC 3.2.1.4). Catalysed by endoglucanase: LH95_00715.
* Cellodextrin <=> Cellobiose (R11308, EC 3.2.1.4). Catalysed by endoglucanase: LH95_00715.
* D-Glucuronolactone <=> D-Glucarate. D-Glucuronolactone + NAD+ + 2 H2O <=> D-Glucarate + NADH + H+ (R02957, EC 1.2.1.3). Catalysed by aldehyde dehydrogenase (NAD+): LH95_02170, LH95_03500.
* O-Succinyl-L-homoserine <=> 2-Oxobutanoate. O-Succinyl-L-homoserine + H2O <=> 2-Oxobutanoate + Succinate + Ammonia (R00999, EC 2.5.1.48). Catalysed by cystathionine gamma-synthase: LH95_11470.
* O-Succinyl-L-homoserine <=> L-Homocysteine. O-Succinyl-L-homoserine + Hydrogen sulfide <=> L-Homocysteine + Succinate (R01288, EC 2.5.1.48). Catalysed by cystathionine gamma-synthase: LH95_11470.
* Indole-3-acetaldehyde <=> Indole-3-acetate. Indole-3-acetaldehyde + NAD+ + H2O <=> Indole-3-acetate + NADH + H+ (R02678, EC 1.2.1.3). Catalysed by aldehyde dehydrogenase (NAD+): LH95_02170, LH95_03500.
* 3-Hydroxyanthranilate <=> Cinnavalininate. 2 3-Hydroxyanthranilate + 4 Oxygen <=> Cinnavalininate + 2 Superoxide + 2 Hydrogen peroxide + 2 H+ (R02670, EC 1.11.1.6). Catalysed by catalase: LH95_00335, LH95_01060.
* Nicotinate D-ribonucleotide <=> Nicotinate. Nicotinate D-ribonucleotide + Diphosphate + ADP + Orthophosphate <=> Nicotinate + 5-Phospho-alpha-D-ribose 1-diphosphate + ATP + H2O + H+ (R01724, EC 6.3.4.21). Catalysed by nicotinate phosphoribosyltransferase: LH95_04150.
* Nicotinate D-ribonucleotide <=> Nicotinate D-ribonucleoside. Nicotinate D-ribonucleotide + H2O <=> Nicotinate D-ribonucleoside + Orthophosphate (R03346, EC 3.1.3.5). Catalysed by 5'-nucleotidase: LH95_09130.
* Nicotinate D-ribonucleoside <=> Nicotinate. Nicotinate D-ribonucleoside + Orthophosphate <=> Nicotinate + alpha-D-Ribose 1-phosphate + H+ (R02295, EC 2.4.2.1). Catalysed by purine-nucleoside phosphorylase: LH95_03415.
* NAD+ <=> NADP+. ATP + NAD+ <=> ADP + NADP+ (R00104, EC 2.7.1.23). Catalysed by NAD+ kinase: ppnK (LH95_08780).
* NAD+ <=> Nicotinamide. NAD+ + Histone N6-acetyl-L-lysine + H2O <=> Nicotinamide + Histone-L-lysine + O-Acetyl-ADP-ribose + H+ (R10633, EC 2.3.1.286). Catalysed by NAD-dependent protein deacetylase/lipoamidase: LH95_00430.
* NAD+ <=> Nicotinamide. NAD+ + Protein N6-acetyl-L-lysine + H2O <=> Nicotinamide + Protein lysine + O-Acetyl-ADP-ribose + H+ (R10634, EC 2.3.1.286). Catalysed by NAD-dependent protein deacetylase/lipoamidase: LH95_00430.
* dGDP <=> dGTP. dGTP + Pyruvate <=> dGDP + Phosphoenolpyruvate (R01858, EC 2.7.1.40). Catalysed by pyruvate kinase: LH95_05345.
* dGDP <=> dGMP. ATP + dGMP <=> ADP + dGDP (R02090, EC 2.7.4.8). Catalysed by guanylate kinase: LH95_07760.
* dCDP <=> dCMP. ATP + dCMP <=> ADP + dCDP (R01665, EC 2.7.4.25). Catalysed by CMP/dCMP kinase: LH95_06355.
* 4-Methyl-2-oxopentanoate <=> L-Leucine. L-Leucine + H2O + NAD+ <=> 4-Methyl-2-oxopentanoate + Ammonia + NADH + H+ (R01088, EC 1.4.1.9). Catalysed by leucine dehydrogenase: LH95_02080.
* Links Enzyme N6-(lipoyl)lysine + 4-Methyl-2-oxopentanoate and [Dihydrolipoyllysine-residue (2-methylpropanoyl)transferase] S-(3-methylbutanoyl)dihydrolipoyllysine. 4-Methyl-2-oxopentanoate + Enzyme N6-(lipoyl)lysine <=> [Dihydrolipoyllysine-residue (2-methylpropanoyl)transferase] S-(3-methylbutanoyl)dihydrolipoyllysine + CO2 (R01702, EC 1.2.4.4). Catalysed by 2-oxoisovalerate dehydrogenase E1 component subunit alpha: LH95_06205; 2-oxoisovalerate dehydrogenase E1 component subunit beta: LH95_06210.
* L-Alanine <=> Pyruvate. L-Alanine + NAD+ + H2O <=> Pyruvate + Ammonia + NADH + H+ (R00396, EC 1.4.1.1). Catalysed by alanine dehydrogenase: LH95_00960, LH95_05285.
* L-Alanine <=> D-Alanine (R00401, EC 5.1.1.1). Catalysed by alanine racemase: LH95_03750, LH95_06690.
* Formate <=> CO2. Formate + NAD+ <=> H+ + CO2 + NADH (R00519, EC 1.17.1.9). Catalysed by formate dehydrogenase major subunit: LH95_02685.
* L-Citrulline <=> L-Arginine. L-Arginine + H2O <=> L-Citrulline + Ammonia (R00552, EC 3.5.3.6). Catalysed by arginine deiminase: LH95_00645.
* N(omega)-Hydroxyarginine <=> Nitric oxide. 2 N(omega)-Hydroxyarginine + Reduced flavodoxin + 2 Oxygen <=> 2 L-Citrulline + 2 Nitric oxide + Oxidized flavodoxin + 2 H2O (R11713, EC 1.14.14.47). Catalysed by nitric-oxide synthase, bacterial: LH95_04145.
* D-Arginine <=> 5-Guanidino-2-oxopentanoate. D-Arginine + 2-Oxo acid <=> 5-Guanidino-2-oxopentanoate + D-Amino acid (R02924, EC 2.6.1.21). Catalysed by D-alanine transaminase: LH95_05080.
* L-Arginine <=> N(omega)-Hydroxyarginine. 2 L-Arginine + 2 Reduced flavodoxin + 2 Oxygen <=> 2 N(omega)-Hydroxyarginine + 2 Oxidized flavodoxin + 2 H2O (R11712, EC 1.14.14.47). Catalysed by nitric-oxide synthase, bacterial: LH95_04145.
* L-Citrulline <=> L-Arginine. 2 L-Arginine + 3 Reduced flavodoxin + 4 Oxygen <=> 2 L-Citrulline + 2 Nitric oxide + 3 Oxidized flavodoxin + 4 H2O (R11711, EC 1.14.14.47). Catalysed by nitric-oxide synthase, bacterial: LH95_04145.
* Indole <=> L-Tryptophan. L-Serine + Indole <=> L-Tryptophan + H2O (R00674, EC 4.2.1.20). Catalysed by tryptophan synthase alpha chain: LH95_01995; tryptophan synthase beta chain: LH95_01990.
* Pyridoxamine phosphate <=> Pyridoxamine. ATP + Pyridoxamine <=> ADP + Pyridoxamine phosphate (R02493, EC 2.7.1.35). Catalysed by pyridoxine kinase: LH95_10355.
* D-Gluconic acid <=> 6-Phospho-D-gluconate. ATP + D-Gluconic acid <=> ADP + 6-Phospho-D-gluconate (R01737, EC 2.7.1.12). Catalysed by gluconokinase: LH95_04065.
* O-Phospho-L-serine <=> L-Cysteine. O-Phospho-L-serine + Hydrogen sulfide <=> L-Cysteine + Orthophosphate (R07274, EC 2.5.1.47). Catalysed by cysteine synthase: LH95_10760.
* Thiamine <=> 5-(2-Hydroxyethyl)-4-methylthiazole + 4-Amino-5-hydroxymethyl-2-methylpyrimidine. Thiamine + H2O <=> 4-Amino-5-hydroxymethyl-2-methylpyrimidine + 5-(2-Hydroxyethyl)-4-methylthiazole + H+ (R02133, EC 3.5.99.2). Catalysed by thiaminase (transcriptional activator TenA): LH95_02425, LH95_03640.
* N-Formyl-4-amino-5-aminomethyl-2-methylpyrimidine <=> 4-Amino-5-aminomethyl-2-methylpyrimidine. N-Formyl-4-amino-5-aminomethyl-2-methylpyrimidine + H2O <=> 4-Amino-5-aminomethyl-2-methylpyrimidine + Formate (R11313, EC 3.5.1.-). Catalysed by formylaminopyrimidine deformylase: LH95_04020.
* 4-Amino-5-aminomethyl-2-methylpyrimidine <=> 4-Amino-5-hydroxymethyl-2-methylpyrimidine. 4-Amino-5-aminomethyl-2-methylpyrimidine + H2O <=> 4-Amino-5-hydroxymethyl-2-methylpyrimidine + Ammonia (R09993, EC 3.5.99.2). Catalysed by thiaminase (transcriptional activator TenA): LH95_02425, LH95_03640.
* Thymine <=> Thymidine. Thymidine + Orthophosphate <=> Thymine + 2-Deoxy-D-ribose 1-phosphate (R01570, EC 2.4.2.2). Catalysed by pyrimidine-nucleoside phosphorylase: deoA.
* Thymidine <=> dTMP. ATP + Thymidine <=> ADP + dTMP (R01567, EC 2.7.1.21). Catalysed by thymidine kinase: LH95_03520.
* Thymidine <=> dTMP. dTMP + H2O <=> Thymidine + Orthophosphate (R01569, EC 3.1.3.5). Catalysed by 5'-nucleotidase: LH95_09130.
* 7,8-Diaminononanoate <=> 8-Amino-7-(carboxyamino)nonanoate. 7,8-Diaminononanoate + CO2 <=> 8-Amino-7-(carboxyamino)nonanoate (R12933, EC 6.3.3.3). Catalysed by dethiobiotin synthetase: LH95_00980.
* 3-Hydroxypimeloyl-CoA <=> 3-Oxopimeloyl-CoA. 3-Hydroxypimeloyl-CoA + NAD+ <=> 3-Oxopimeloyl-CoA + NADH + H+ (R05305, EC 1.1.1.35). Catalysed by 3-hydroxyacyl-CoA dehydrogenase: LH95_01235.
* 3-Oxopimeloyl-CoA <=> Glutaryl-CoA. 3-Oxopimeloyl-CoA + CoA <=> Glutaryl-CoA + Acetyl-CoA (R05586, EC 2.3.1.16). Catalysed by acetyl-CoA acyltransferase: LH95_01230.
* Biotin <=> Biotinyl-5'-AMP. ATP + Biotin <=> Diphosphate + Biotinyl-5'-AMP (R01074, EC 6.3.4.15). Catalysed by BirA family transcriptional regulator, biotin operon repressor / biotin---[acetyl-CoA-carboxylase] ligase: LH95_06450.
* Biotinyl-5'-AMP <=> Holo-[carboxylase]. Biotinyl-5'-AMP + Apo-[carboxylase] <=> AMP + Holo-[carboxylase] (R05145, EC 6.3.4.15). Catalysed by BirA family transcriptional regulator, biotin operon repressor / biotin---[acetyl-CoA-carboxylase] ligase: LH95_06450.
* Urea <=> HCO3-. Urea + 2 H2O <=> HCO3- + 2 Ammonia (R13420, EC 3.5.1.5). Catalysed by urease subunit alpha: LH95_01785; urease subunit beta: ureB (LH95_01780); urease subunit gamma: ureA (LH95_01775).
* HCO3- <=> CO2. HCO3- + H+ <=> CO2 + H2O (R10092, EC 4.2.1.1). Catalysed by carbonic anhydrase: LH95_04300.
* Tetrahydrobiopterin <=> 7,8-Dihydrobiopterin. Tetrahydrobiopterin + NADP+ <=> 7,8-Dihydrobiopterin + NADPH + H+ (R11765, EC 1.5.1.3). Catalysed by dihydrofolate reductase: LH95_06560.
* N-Acetylneuraminate <=> N-Acetyl-D-mannosamine. N-Acetylneuraminate <=> N-Acetyl-D-mannosamine + Pyruvate (R01811, EC 4.1.3.3). Catalysed by N-acetylneuraminate lyase: LH95_02785.
* Reduced FMN <=> FMN. Reduced FMN + NADP+ <=> FMN + NADPH + H+ (R05706, EC 1.5.1.38). Catalysed by FMN reductase: LH95_01150; FMN reductase (NADPH): LH95_11365.
* Molybdoenzyme molybdenum cofactor <=> Guanylyl molybdenum cofactor. Molybdoenzyme molybdenum cofactor + GTP <=> Guanylyl molybdenum cofactor + Diphosphate (R11581, EC 2.7.7.77). Catalysed by molybdenum cofactor guanylyltransferase: LH95_02885.
* 5-Oxoproline <=> L-Glutamate. ATP + 5-Oxoproline + 2 H2O <=> ADP + Orthophosphate + L-Glutamate (R00251, EC 3.5.2.9). Catalysed by 5-oxoprolinase (ATP-hydrolysing) subunit A: LH95_05740; 5-oxoprolinase (ATP-hydrolysing) subunit C: LH95_09655.
* Propanoate <=> Propanoyl-CoA. ATP + Propanoate + CoA <=> AMP + Diphosphate + Propanoyl-CoA (R00925, EC 6.2.1.1). Catalysed by acetyl-CoA synthetase: LH95_05165.
* Propanoate <=> Propanoyl-CoA. Acetyl-CoA + Propanoate <=> Acetate + Propanoyl-CoA (R00928, EC 2.8.3.1). Catalysed by propionate CoA-transferase: LH95_01250.
* Propanoate <=> Propanoyl phosphate. ATP + Propanoate <=> ADP + Propanoyl phosphate (R01353, EC 2.7.2.1). Catalysed by acetate kinase: LH95_05275.
* D-Galactosamine 6-phosphate <=> D-Tagatose 6-phosphate. D-Galactosamine 6-phosphate + H2O <=> D-Tagatose 6-phosphate + Ammonia (R08365, EC 3.5.99.-). Catalysed by D-galactosamine 6-phosphate deaminase/isomerase: LH95_00880.
* D-Tagatose 6-phosphate <=> D-Tagatose 1,6-bisphosphate. D-Tagatose 6-phosphate + ATP <=> D-Tagatose 1,6-bisphosphate + ADP (R03236, EC 2.7.1.11, 2.7.1.144). Catalysed by 6-phosphofructokinase 1: LH95_05340; tagatose 6-phosphate kinase: LH95_00885.
* D-Tagatose 1,6-bisphosphate <=> D-Glyceraldehyde 3-phosphate. D-Tagatose 1,6-bisphosphate <=> Glycerone phosphate + D-Glyceraldehyde 3-phosphate (R01069, EC 4.1.2.40). Catalysed by tagatose 1,6-diphosphate aldolase: LH95_00890, LH95_06750.
* D-Tagatose 6-phosphate <=> D-Tagatose 1,6-bisphosphate. CTP + D-Tagatose 6-phosphate <=> CDP + D-Tagatose 1,6-bisphosphate (R03237, EC 2.7.1.11). Catalysed by 6-phosphofructokinase 1: LH95_05340.
* D-Tagatose 6-phosphate <=> D-Tagatose 1,6-bisphosphate. UTP + D-Tagatose 6-phosphate <=> UDP + D-Tagatose 1,6-bisphosphate (R03238, EC 2.7.1.11). Catalysed by 6-phosphofructokinase 1: LH95_05340.
* D-Tagatose 6-phosphate <=> D-Tagatose 1,6-bisphosphate. ITP + D-Tagatose 6-phosphate <=> IDP + D-Tagatose 1,6-bisphosphate (R03239, EC 2.7.1.11). Catalysed by 6-phosphofructokinase 1: LH95_05340.
* myo-Inositol 4-phosphate <=> myo-Inositol. myo-Inositol 4-phosphate + H2O <=> myo-Inositol + Orthophosphate (R01186, EC 3.1.3.25). Catalysed by myo-inositol-1(or 4)-monophosphatase: LH95_02660, LH95_08175.
* Glycerone <=> Glycerone phosphate. Phosphoenolpyruvate + Glycerone <=> Pyruvate + Glycerone phosphate (R01012, EC 2.7.1.121). Catalysed by phosphoenolpyruvate---glycerone phosphotransferase subunit DhaK: LH95_00305, LH95_01590; phosphoenolpyruvate---glycerone phosphotransferase subunit DhaL: LH95_00310, LH95_01595; phosphoenolpyruvate---glycerone phosphotransferase subunit DhaM: LH95_00315, LH95_01600.
* Glycerone <=> Glycerol. Glycerol + NAD+ <=> Glycerone + NADH + H+ (R01034, EC 1.1.1.6). Catalysed by glycerol dehydrogenase: LH95_00300.
* 4-Aminobutyraldehyde <=> 4-Aminobutanoate. 4-Aminobutyraldehyde + NADP+ + H2O <=> 4-Aminobutanoate + NADPH + H+ (R01986, EC 1.2.1.3). Catalysed by aldehyde dehydrogenase (NAD+): LH95_02170, LH95_03500.
* 4-Aminobutyraldehyde <=> 4-Aminobutanoate. 4-Aminobutyraldehyde + NAD+ + H2O <=> 4-Aminobutanoate + NADH + H+ (R02549, EC 1.2.1.3). Catalysed by aldehyde dehydrogenase (NAD+): LH95_02170, LH95_03500.
* 3,4-Dihydroxymandelaldehyde <=> 3,4-Dihydroxyphenylethyleneglycol. 3,4-Dihydroxyphenylethyleneglycol + NAD+ <=> 3,4-Dihydroxymandelaldehyde + NADH + H+ (R04880, EC 1.1.1.1). Catalysed by acetaldehyde dehydrogenase / alcohol dehydrogenase: LH95_00825.
